536232.3 (emmamglass/PATHGENN): Histidine metabolism
Organism: Clostridium botulinum A2 str. Kyoto
13 reactions and 16 genes.
The model file names no subsystems; reactions are grouped by the subsystem or pathway that their identifiers have in BiGG, VMH, KEGG or MetaCyc, so a group may be only a fragment of its pathway.
Gene identifiers with a prefix, such as cba:CLB_1586, appear to be sequence matches in KEGG and can belong to other species.

1. Phosphoribosyladenosine Triphosphate:Pyrophosphate Phosphoribosyltransferase (rxn19213_c), EC 2.4.2.17
   ATP + PRPP → Phosphoribosyl-ATP + PPi + H+  (cytosol)
   Genes: cba:CLB_1586 or cby:CLM_1806

2. Phosphoribosyl-Atp Pyrophosphatase (rxn19898_c), EC 3.6.1.31
   H2O + Phosphoribosyl-ATP → PPi + 2 H+ + Phosphoribosyl-AMP  (cytosol)
   Genes: vff:VITFI_CDS0187 or cby:CLM_1815

3. 1-(5-phospho-D-ribosyl)-AMP 1,6-hydrolase (rxn30697_c), EC 3.5.4.19
   Phosphoribosyl-AMP + H2O ⇌ phosphoribosylformiminoaicar-phosphate  (cytosol)
   Genes: cby:CLM_1814 or vff:VITFI_CDS0187

4. 1-(5-Phosphoribosyl)-5-[(5-Phosphoribosylamino)Methylideneamino]Imidazole-4-Carboxamide Ketol-Isomerase (rxn20608_c), EC 5.3.1.16
   phosphoribosylformiminoaicar-phosphate ⇌ phosphoribulosylformimino-AICAR-phosphate  (cytosol)
   Genes: cby:CLM_1811

5. GLUTAMIDOTRANS-RXN (rxn19830_c), EC 2.4.2.-, 4.1.3.-, 4.3.2.10
   L-Glutamine + phosphoribulosylformimino-AICAR-phosphate → D-erythro-imidazol-glycerol-phosphate + L-Glutamate + H+ + AICAR  (cytosol)
   Genes: cby:CLM_1813 or cby:CLM_1810

6. 5-Formiminotetrahydrofolate:L-glutamate N-formiminotransferase (rxn01641_c), EC 2.1.2.5
   5-Formiminotetrahydrofolate + L-Glutamate ⇌ N-Formimino-L-glutamate + Tetrahydrofolate  (cytosol)
   Genes: ttr:Tter_0694

7. 5-Amino-2-oxopentanoate:2-oxoglutarate aminotransferase (rxn38148_c), EC 2.6.1.9
   imidazole acetol-phosphate + L-Glutamate ⇌ 2-Oxoglutarate + L-histidinol-phosphate  (cytosol)
   Genes: cby:CLM_1812

8. HISTIDPHOS-RXN (rxn30698_c), EC 3.1.3.15
   L-histidinol-phosphate + H2O → Phosphate + L-Histidinol  (cytosol)
   Genes: pcx:LPB68_06940 or cby:CLM_2878

9. Histidinol dehydrogenase (rxn19896_c), EC 1.1.1.23
   L-Histidinol + NAD ⇌ NADH + H+ + L-Histidinal  (cytosol)
   Genes: cby:CLM_1808

10. Histidinal dehydrogenase (rxn19892_c), EC 1.1.1.23
   L-Histidinal + H2O + NAD ⇌ L-Histidine + NADH + 2 H+  (cytosol)
   Genes: cby:CLM_1808

11. D-erythro-1-(Imidazol-4-yl)glycerol 3-phosphate hydro-lyase (rxn30708_c), EC 4.2.1.19
   D-erythro-imidazol-glycerol-phosphate → H2O + imidazole acetol-phosphate  (cytosol)
   Genes: cby:CLM_1809

12. N-Methylhistamine:Oxygen Oxidoreductase (Deaminating) (Copper-Containing) (rxn03195_c), EC 1.4.3.4
   3-Methylhistamine + H2O + O2 → Methylimidazoleacetaldehyde + NH3 + H2O2  (cytosol)
   Genes: cby:CLM_1349

13. Imidazole acetaldehyde:NAD+ oxidoreductase (rxn32516_c), EC 1.2.1.3
   Imidazole acetaldehyde + H2O + NAD ⇌ 4-Imidazoleacetate + NADH + 2 H+  (cytosol)
   Genes: cby:CLM_1257